C__beijerinckii__iCM926 (wbryant/incognito): Cysteine and methionine metabolism /// Sulfur metabolism
Organism: an organism or community that the file does not name
3 reactions and 7 genes.

- hom-L + succoa -> coa + suchms in the cytoplasm. Homoserine O-succinyltransferase (EC 2.3.1.46), encoded by Cbei_1279.
- accoa + ser-L <-> acser + coa in the cytoplasm. Serine O-acetyltransferase (EC 2.3.1.30), encoded by Cbei_0247 or Cbei_0578.
- acser + h2s -> ac + cys-L + h in the cytoplasm. Cysteine synthase (EC 2.5.1.47, 2.5.1.65), encoded by Cbei_4356 or Cbei_0577 or Cbei_0622 or Cbei_0630.